One subsystem of AGORA2 Bacillus subtilis subsp spizizenii DV1 B 1, a genome-scale metabolic model of Bacillus subtilis subsp spizizenii DV1 B 1, version 2.01: 5 reactions and 9 genes.

1. 8-amino-7-oxononanoate synthase, EC 2.3.1.47
   L-alanine + H+ + Pimeloyl-CoA ⇌ 8-Amino-7-oxononanoate + CO2 + CoA  (cytosol)

2. adenosylmethionine-8-amino-7-oxononanoate transaminase, EC 2.6.1.62
   8-Amino-7-oxononanoate + S-Adenosyl-L-methionine ⇌ S-Adenosyl-4-methylthio-2-oxobutanoate + 7,8-Diaminononanoate  (cytosol)
   Genes: 1051503.3.1205.peg or 1051503.3.2673.peg or 1051503.3.3004.peg or 1051503.3.989.peg

3. dethiobiotin synthase, EC 6.3.3.3
   ATP + CO2 + 7,8-Diaminononanoate → ADP + Dethiobiotin + 3 H+ + phosphate  (cytosol)
   Genes: 1051503.3.3002.peg

4. Biotin synthase, EC 2.8.1.6
   S-Adenosyl-L-methionine + Dethiobiotin + Sulfur → Biotin + 5-Deoxyadenosine + H+ + L-methionine  (cytosol)
   Genes: 1051503.3.3001.peg

5. biotin-carboxyl-carrier-protein:carbon-dioxide ligase (ADP-forming)
   Holocarboxylase (biotin covalent bound to Lys residue of apoC) + ATP + Bicarbonate → ADP + Carboxybiotin-carboxyl-carrier protein + H+ + phosphate  (cytosol)
   Genes: GYQ_RS0112195 and GYQ_RS0112190 and GYQ_RS0111165 and unknown gene

Subsystem: Biotin metabolism